One subsystem of HNC47_without_fbc (Kange2014/dGSMEF), a genome-scale metabolic model of an organism or community that the file does not name: 3 reactions and 3 genes.
The model file names no subsystems; reactions are grouped by the subsystem or pathway that their identifiers have in BiGG, VMH, KEGG or MetaCyc, so a group may be only a fragment of its pathway.

reaction | equation | compartment | EC | gene rule | PMID
Piperideine dehydrogenase | Piperideine + 2 H2O + NAD+ → NADH + H+ + 5-Aminopentanoate | cytosol | 1.5.1 | HNC47_03026 | -
Glutarate-semialdehyde:NAD+ oxidoreductase | H2O + 5-Oxopentanoate + NAD+ ⇌ 2 H+ + Glutarate + NADH | cytosol | 1.2.1.20 | HNC47_02565 | -
Glutaryl-CoA synthetase | CoA + ATP + Glutarate → Glutaryl-CoA + ADP + Phosphate | cytosol | 6.2.1.6 | HNC47_00711 | -

Subsystem: Lysine metabolism